One subsystem of 270498.27 (emmamglass/ProbioticsAndWomensHealth), a genome-scale metabolic model of Christensenella hongkongensis: 5 reactions and 14 genes.
The model file names no subsystems; reactions are grouped by the subsystem or pathway that their identifiers have in BiGG, VMH, KEGG or MetaCyc, so a group may be only a fragment of its pathway.
Gene identifiers with a prefix, such as pfl:PFL_2221, appear to be sequence matches in KEGG and can belong to other species.

reaction | equation | compartment | EC | gene rule | PMID
2-Chloroethanol:Cytochrome C Oxidoreductase | 2-Chloroethanol + Pyrroloquinoline-quinone => 2-Chloroethanal + PQQH2 | cytosol | 1.1.2.8 | pfl:PFL_2221 or gbi:PG2T_03440 | -
Chloroacetaldehyde:NAD+ oxidoreductase | H2O + NAD + 2-Chloroethanal <=> Chloroacetic acid + NADH + 2 H+ | cytosol | 1.2.1.-, 1.2.1.3 | cmiu:B1H56_02180 or cmiu:B1H56_02515 or mpro:BJP34_10025 | -
cis-3-Chloro-2-propene-1-ol:NAD+ oxidoreductase | cis-3-Chloro-2-propene-1-ol + NAD <=> cis-3-Chloroallyl aldehyde + NADH + H+ | cytosol | 1.1.1.1 | bfr:BF1290 or tma:TM0920 or gao:A2G06_10135 or bpj:B2904_orf2173 or bal:BACI_c34570 or pace:A6070_13980 | -
rxn06890 | H2O + cis-3-Chloroallyl aldehyde => cis-3-Chloroacrylic acid + 3 H+ | cytosol | 1.2.1.3 | cmiu:B1H56_02180 or cmiu:B1H56_02515 or mpro:BJP34_10025 | -
Reduced Ferredoxin:Acetylene Oxidoreductase (Atp-Hydrolysing) | Ethyne + H2O + ATP + H+ + Reducedferredoxin <=> Ethylene + ADP + Phosphate + Oxidizedferredoxin | cytosol | 1.18.6.1 | mthr:MSTHT_0087 or mana:MAMMFC1_00229 or cmiu:B1H56_10540 | -

Genes: pfl:PFL_2221, gbi:PG2T_03440, bfr:BF1290, tma:TM0920, gao:A2G06_10135, bpj:B2904_orf2173, bal:BACI_c34570, pace:A6070_13980, mthr:MSTHT_0087, mana:MAMMFC1_00229, cmiu:B1H56_10540, cmiu:B1H56_02180, cmiu:B1H56_02515, mpro:BJP34_10025

Subsystem: Chloroalkane and chloroalkene degradation